Arginine and proline metabolism in Bartonella henselae
Subsystem of 38323.36 (emmamglass/PATHGENN), a genome-scale metabolic model of Bartonella henselae. It holds 25 reactions and 19 genes.
The model file names no subsystems; reactions are grouped by the subsystem or pathway that their identifiers have in BiGG, VMH, KEGG or MetaCyc, so a group may be only a fragment of its pathway.
Identifiers like bhe:BH03900 are KEGG genes, often of other species, which seem to stand in for this genome's matching genes.

1. rxn05124, EC 1.4.3.-, 1.4.3.M3
   O2 + gamma-L-Glutamylputrescine + H2O -> gamma-glutamyl-gamma-butyraldehyde + H2O2 + NH3  (cytosol)
   Genes: bhe:BH03900

2. HPROa, EC 1.5.1.2
   trans-4-Hydroxy-L-proline + NAD <-> 3-Hydroxy-L-1-pyrroline-5-carboxylate + NADH + 2 H+  (cytosol)
   Genes: aka:TKWG_11425 or bhe:BH12330

3. L-hydroxyproline dehydrogenase (NADP), EC 1.5.1.2
   NADP + trans-4-Hydroxy-L-proline <-> NADPH + 2 H+ + 3-Hydroxy-L-1-pyrroline-5-carboxylate  (cytosol)
   Genes: aka:TKWG_11425 or bhe:BH12330

4. Creatinine amidohydrolase, EC 3.5.2.10
   Creatinine + H2O <-> Creatine  (cytosol)
   Genes: bhe:BH12970

5. N4-Acetylaminobutanal:NAD+ oxidoreductase, EC 1.2.1.3
   N4-Acetylaminobutanal + H2O + NAD <-> 4-Acetamidobutanoate + NADH + 2 H+  (cytosol)
   Genes: bhn:PRJBM_00388

6. L-erythro-4-Hydroxyglutamate:2-oxoglutarate aminotransferase, EC 2.6.1.1, 2.6.1.23
   (2S,4R)-2-amino-4-hydroxypentanedioate + 2-Oxoglutarate <-> (2R)-2-hydroxy-4-oxopentanedioate + L-Glutamate  (cytosol)
   Genes: bhe:BH11640

7. ATP-L-glutamate 5-phosphotransferase, EC 2.7.2.11
   ATP + L-Glutamate <-> L-Glutamyl 5-phosphate + ADP  (cytosol)
   Genes: bhe:BH01570

8. Glutamate-5-Semialdehyde Dehydrogenase, Glyoxysome, EC 1.2.1.41
   NADPH + H+ + L-Glutamyl 5-phosphate -> L-Glutamate5-semialdehyde + NADP + Phosphate  (cytosol)
   Genes: bhn:PRJBM_00168

9. 2-N-acetyl-L-ornithine:2-oxoglutarate 5-aminotransferase, EC 2.6.1.11
   N-Acetylornithine + 2-Oxoglutarate <-> 2-Acetamido-5-oxopentanoate + L-Glutamate  (cytosol)
   Genes: bhe:BH01090

10. 2-N-acetyl-L-ornithine:L-glutamate N-acetyltransferase, EC 2.3.1.35
   L-Glutamate + N-Acetylornithine <-> Ornithine + N-Acetyl-L-glutamate  (cytosol)
   Genes: bhe:BH02010

11. L-Ornithine Ammonia-Lyase (Cyclizing; L-Proline-Forming), EC 4.3.1.12
   Ornithine -> L-Proline + NH3  (cytosol)
   Genes: car:cauri_1343

12. 1-pyrroline-5-carboxylate reductase, EC 1.5.1.2
   L-Proline + NADP <-> 1-Pyrroline-5-carboxylate + NADPH + 2 H+  (cytosol)
   Genes: aka:TKWG_11425 or bhe:BH12330

13. 1-pyrroline-5-carboxylate reductase, EC 1.5.1.2
   NAD + L-Proline <-> NADH + 2 H+ + 1-Pyrroline-5-carboxylate  (cytosol)
   Genes: aka:TKWG_11425 or bhe:BH12330

14. Ornithine Decarboxylase, EC 4.1.1.17
   Ornithine + H+ -> CO2 + Putrescine  (cytosol)
   Genes: bhe:BH12730

15. Carboxyspermidine:Nadp+ Oxidoreductase, EC 1.5.1.-, 1.5.1.43
   Putrescine + NADPH + H+ + L-Aspartate4-semialdehyde <-> (2S)-2-amino-5-[(3-aminopropyl)amino]pentanoate + H2O + NADP  (cytosol)
   Genes: mmaa:FR932_05520

16. carboxyspermidine carboxy-lyase (spermidine-forming), EC 4.1.1.-, 4.1.1.96
   H+ + (2S)-2-amino-5-[(3-aminopropyl)amino]pentanoate -> Spermidine + CO2  (cytosol)
   Genes: bhe:BH16480

17. Putrescine:oxygen oxidoreductase (deaminating), EC 1.4.3.10, 1.4.3.22
   H2O + O2 + Putrescine -> NH3 + H2O2 + 4-Aminobutanal  (cytosol)
   Genes: tpr:Tpau_0682

18. 4-Aminobutyraldehyde:NAD+ oxidoreductase, EC 1.2.1.3
   4-Aminobutanal + H2O + NADP <-> GABA + NADPH + 2 H+  (cytosol)
   Genes: bhn:PRJBM_00388

19. 1-pyrroline dehydrogenase, EC 1.2.1.-, 1.2.1.19, 1.2.1.3
   H2O + NAD + 4-Aminobutanal <-> NADH + 2 H+ + GABA  (cytosol)
   Genes: bhn:PRJBM_00388

20. ACETYLGLUTKIN-RXN, EC 2.7.2.8
   N-Acetyl-L-glutamate + ATP <-> n-acetylglutamyl-phosphate + ADP  (cytosol)
   Genes: bhe:BH00690

21. N-Acetyl-G-Glutamyl-Phosphate Reductase, Irreversible, Mitochondrial, EC 1.2.1.38
   NADPH + H+ + n-acetylglutamyl-phosphate <-> NADP + Phosphate + 2-Acetamido-5-oxopentanoate  (cytosol)
   Genes: bhe:BH07530

22. Amino-Acid N-Acetyltransferase, EC 2.3.1.1
   Acetyl-CoA + L-Glutamate -> CoA + H+ + N-Acetyl-L-glutamate  (cytosol)
   Genes: bhe:BH02010

23. Carboxynorspermidine:Nadp+ Oxidoreductase, EC 1.5.1.-, 1.5.1.43
   1,3-Propanediamine + NADPH + H+ + L-Aspartate4-semialdehyde <-> (2S)-2-amino-4-[(3-aminopropyl)amino]butanoate + H2O + NADP  (cytosol)
   Genes: mmaa:FR932_05520

24. carboxynorspermidine carboxy-lyase (norspermidine-forming), EC 4.1.1.-, 4.1.1.96
   H+ + (2S)-2-amino-4-[(3-aminopropyl)amino]butanoate -> Bis(3-aminopropyl)amine + CO2  (cytosol)
   Genes: bhe:BH16480

25. 4-Guanidinobutanamide amidohydrolase, EC 3.5.1.4
   4-Guanidinobutanamide + H2O -> 4-Guanidinobutanoate + NH3  (cytosol)
   Genes: lagg:B0E33_10030 or vei:Veis_0353

Genes: bhe:BH00690, bhe:BH03900, aka:TKWG_11425, bhe:BH12330, bhe:BH01570, bhe:BH12970, bhn:PRJBM_00388, bhe:BH11640, mmaa:FR932_05520, tpr:Tpau_0682, lagg:B0E33_10030, vei:Veis_0353, bhe:BH16480, bhe:BH01090, bhn:PRJBM_00168, bhe:BH02010, car:cauri_1343, bhe:BH07530, bhe:BH12730